One subsystem of MIT1002_union_SEED_model (C-CoMP-STC/GEM-mit1002), a genome-scale metabolic model of Alteromonas macleodii: 91 reactions and 97 genes.
The model file names no subsystems; reactions are grouped by the subsystem or pathway that their identifiers have in BiGG, VMH, KEGG or MetaCyc, so a group may be only a fragment of its pathway.

reaction | equation | compartment | EC | gene rule | PMID
ATP phosphohydrolase (protein-secreting) | H2O + ATP → ADP + Phosphate + H+ | cytosol_0 | 3.6.1.15, 3.6.1.3, 3.6.1.5 | MIT1002_00148 or MIT1002_00515 or MIT1002_00153 or MIT1002_00666 or MIT1002_03748 or MIT1002_01333 or MIT1002_03803 or MIT1002_03342 or MIT1002_01332 or MIT1002_00071 or MIT1002_03764 or MIT1002_00795 or MIT1002_01999 or MIT1002_02593 or MIT1002_02960 or MIT1002_00111 or MIT1002_00941 | -
XTP pyrophosphohydrolase | H2O + XTP → PPi + 2 H+ + XMP | cytosol_0 | 3.6.1.-, 3.6.1.19, 3.6.1.66 | MIT1002_00940 | -
Xanthosine-5'-phosphate:L-glutamine amido-ligase (AMP-forming) | H2O + ATP + L-Glutamine + XMP → PPi + AMP + L-Glutamate + 3 H+ + GMP | cytosol_0 | 6.3.5.2 | MIT1002_02778 | -
Guanosine 5'-monophosphate phosphohydrolase | H2O + GMP → Phosphate + Guanosine | cytosol_0 | 3.1.3.5 | MIT1002_01726 or MIT1002_03991 or MIT1002_00705 or MIT1002_00703 or MIT1002_00871 or MIT1002_00704 or MIT1002_00713 | -
guanosine phosphate alpha D ribosyltransferase | Phosphate + Guanosine ⇌ Guanine + Ribose 1-phosphate | cytosol_0 | 2.4.2.1, 2.4.2.15 | MIT1002_01116 | -
GMP diphosphate 5 phospho alpha D ribosyltransferase | PRPP + Guanine → PPi + H+ + GMP | cytosol_0 | 2.4.2.22, 2.4.2.7, 2.4.2.8 | MIT1002_01649 or MIT1002_02655 | -
Guanosine 3',5'-cyclic phosphate 5'-nucleotidohydrolase | H2O + cGMP ⇌ H+ + GMP | cytosol_0 | 3.1.4.17, 3.1.4.35 | MIT1002_00673 | -
ATP GMP phosphotransferase | ATP + H+ + GMP ⇌ ADP + GDP | cytosol_0 | 2.7.4.8 | MIT1002_00106 | -
Deoxyguanosine:orthophosphate ribosyltransferase | Phosphate + Deoxyguanosine ⇌ Guanine + deoxyribose-1-phosphate | cytosol_0 | 2.4.2.1, 2.4.2.4 | MIT1002_01116 | -
Guanine aminohydrolase | H2O + H+ + Guanine → NH3 + XAN | cytosol_0 | 3.5.4.3 | MIT1002_01683 or MIT1002_01570 or MIT1002_02946 or MIT1002_01580 or MIT1002_01589 | -
hypoxanthine NAD plus oxidoreductase | H2O + NAD + HYXN ⇌ NADH + H+ + XAN | cytosol_0 | 1.17.1.4 | MIT1002_02320 or MIT1002_01574 or MIT1002_02932 or MIT1002_01575 or MIT1002_02931 or MIT1002_02933 | -
xanthine:NAD+ oxidoreductase | H2O + NAD + XAN → NADH + H+ + Urate | cytosol_0 | 1.1.1.204, 1.17.1.4 | MIT1002_01575 or MIT1002_02931 or MIT1002_02933 or MIT1002_02320 or MIT1002_01574 or MIT1002_02932 | -
Xanthosine ribohydrolase | H2O + Xanthosine ⇌ D-Ribose + XAN | cytosol_0 | 3.2.2.1, 3.2.2.8 | MIT1002_02989 | -
Adenosine ribohydrolase | H2O + Adenosine ⇌ D-Ribose + Adenine | cytosol_0 | 3.2.2.1, 3.2.2.7, 3.2.2.8 | MIT1002_02989 or MIT1002_03274 | -
Inosine ribohydrolase | H2O + Inosine ⇌ D-Ribose + HYXN | cytosol_0 | 3.2.2.1, 3.2.2.2, 3.2.2.8 | MIT1002_02989 | -
Guanosine ribohydrolase | H2O + Guanosine ⇌ D-Ribose + Guanine | cytosol_0 | 3.2.2.1, 3.2.2.8 | MIT1002_02989 | -
IMP diphosphate phospho D ribosyltransferase | PRPP + HYXN → PPi + H+ + IMP | cytosol_0 | 2.4.2.8 | MIT1002_01649 | -
IMP:L-aspartate ligase (GDP-forming) | GTP + L-Aspartate + IMP → Phosphate + GDP + 2 H+ + Adenylosuccinate | cytosol_0 | 6.3.4.4 | MIT1002_00533 | -
N6 1 2 dicarboxyethylAMP AMP lyase fumarate forming | Adenylosuccinate ⇌ AMP + Fumarate | cytosol_0 | 4.3.2.2 | MIT1002_01826 | -
1 5 Phosphoribosyl 5 amino 4 N succinocarboxamide imidazole AMP lyase | SAICAR ⇌ H+ + Fumarate + AICAR | cytosol_0 | 4.3.2.2 | MIT1002_01826 | -
1 5 Phosphoribosyl 5 amino 4 imidazolecarboxamide pyrophosphate phosphoribosyltransferase | PPi + H+ + AICAR ⇌ PRPP + 5-Amino-4-imidazolecarboxyamide | cytosol_0 | 2.4.2.7 | MIT1002_02655 | -
AMP diphosphate phospho D ribosyltransferase | PRPP + Adenine → PPi + AMP + H+ | cytosol_0 | 2.4.2.7, 2.4.2.8 | MIT1002_02655 | -
5 phosphoribosylamine diphosphate phospho alpha D ribosyltransferase glutamate amidating | H2O + L-Glutamine + PRPP → PPi + L-Glutamate + H+ + 5-Phosphoribosylamine | cytosol_0 | 2.4.2.14 | MIT1002_02524 or MIT1002_01428 or MIT1002_00702 | -
5-Phospho-D-ribosylamine:glycine ligase (ADP-forming) | ATP + Glycine + 5-Phosphoribosylamine → ADP + Phosphate + H+ + GAR | cytosol_0 | 6.3.4.13 | MIT1002_03961 | -
10 Formyltetrahydrofolate 5 phosphoribosylglycinamide formyltransferase | 10-Formyltetrahydrofolate + GAR ⇌ H+ + Tetrahydrofolate + N-Formyl-GAR | cytosol_0 | 2.1.2.2 | MIT1002_02220 | -
10 Formyltetrahydrofolate 5 phosphoribosyl 5 amino 4 imidazolecarboxamide formyltransferase | 10-Formyltetrahydrofolate + AICAR ⇌ Tetrahydrofolate + FAICAR | cytosol_0 | 2.1.2.3 | MIT1002_03959 | -
IMP 1,2-hydrolase (decyclizing) | H2O + IMP ⇌ FAICAR | cytosol_0 | 2.1.2.3, 3.5.4.10 | MIT1002_03959 | -
5 Phosphoribosylformylglycinamide L glutamine amido ligase ADP forming | H2O + ATP + L-Glutamine + N-Formyl-GAR → ADP + Phosphate + L-Glutamate + H+ + 5'-Phosphoribosylformylglycinamidine | cytosol_0 | 6.3.5.3 | MIT1002_01027 | -
2 Formamido N1 5 phosphoribosylacetamidine cyclo ligase ADP forming | ATP + 5'-Phosphoribosylformylglycinamidine → ADP + Phosphate + H+ + AIR | cytosol_0 | 6.3.3.1 | MIT1002_02219 | -
5 amino 1 5 phospho D ribosylimidazole carbon dioxide ligase ADP forming | ATP + H2CO3 + AIR → ADP + Phosphate + H+ + 5-phosphoribosyl-5-carboxyaminoimidazole | cytosol_0 | 6.3.4.18 | MIT1002_00522 | -
5-carboxyamino-1-(5-phospho-D-ribosyl)imidazole carboxymutase | 5-phosphoribosyl-5-carboxyaminoimidazole ⇌ 5'-Phosphoribosyl-4-carboxy-5-aminoimidazole | cytosol_0 | 5.4.99.18 | MIT1002_00521 | -
1 5 Phosphoribosyl 5 amino 4 carboxyimidazole L aspartate ligase ADP forming | ATP + L-Aspartate + 5'-Phosphoribosyl-4-carboxy-5-aminoimidazole → ADP + Phosphate + H+ + SAICAR | cytosol_0 | 6.3.2.6 | MIT1002_02219 or MIT1002_02205 | -
XMP:pyrophosphate phosphoribosyltransferase | PRPP + XAN → PPi + H+ + XMP | cytosol_0 | 2.4.2.22, 2.4.2.8 | MIT1002_01649 | -
Xanthosine-5'-phosphate:ammonia ligase (AMP-forming) | ATP + NH3 + XMP → PPi + AMP + 3 H+ + GMP | cytosol_0 | 6.3.4.1, 6.3.5.2 | MIT1002_03961 or MIT1002_02778 | -
Xanthosine 5'-phosphate phosphohydrolase | H2O + XMP → Phosphate + Xanthosine | cytosol_0 | 3.1.3.5 | MIT1002_00871 or MIT1002_00713 or MIT1002_00704 or MIT1002_01726 or MIT1002_00705 or MIT1002_00703 or MIT1002_03991 | -
Xanthosine:orthophosphate ribosyltransferase | Phosphate + Xanthosine ⇌ XAN + Ribose 1-phosphate | cytosol_0 | 2.4.2.-, 2.4.2.1 | MIT1002_01116 | -
inosine phosphate alpha D ribosyltransferase | Phosphate + Inosine ⇌ HYXN + Ribose 1-phosphate | cytosol_0 | 2.4.2.1, 2.4.2.15 | MIT1002_01116 | -
Deoxyinosine:orthophosphate ribosyltransferase | Phosphate + Deoxyinosine ⇌ HYXN + deoxyribose-1-phosphate | cytosol_0 | 2.4.2.1, 2.4.2.4 | MIT1002_01116 | -
Deoxyadenosine:orthophosphate ribosyltransferase | Phosphate + Deoxyadenosine ⇌ Adenine + deoxyribose-1-phosphate | cytosol_0 | 2.4.2.1 | MIT1002_01116 | -
Adenine aminohydrolase | H2O + H+ + Adenine → NH3 + HYXN | cytosol_0 | 3.5.4.2 | MIT1002_01580 or MIT1002_02946 | -
AMP phosphoribohydrolase | H2O + AMP ⇌ ribose-5-phosphate + Adenine | cytosol_0 | 3.2.2.4 | MIT1002_00986 | -
Adenosine phosphate alpha D ribosyltransferase | Phosphate + Adenosine ⇌ Adenine + Ribose 1-phosphate | cytosol_0 | 2.4.2.1 | MIT1002_01116 | -
IMP:NAD+ oxidoreductase | H2O + NAD + IMP ⇌ NADH + H+ + XMP | cytosol_0 | 1.1.1.205 | MIT1002_03506 or MIT1002_01358 or MIT1002_02779 | -
Inosine 5'-monophosphate phosphohydrolase | H2O + IMP → Phosphate + Inosine | cytosol_0 | 3.1.3.5, 3.1.3.99 | MIT1002_01726 or MIT1002_03991 or MIT1002_00705 or MIT1002_00703 or MIT1002_00871 or MIT1002_00713 or MIT1002_00704 | -
ATP:AMP phosphotransferase | ATP + AMP + H+ ⇌ 2 ADP | cytosol_0 | 2.7.4.3 | MIT1002_02647 | -
ATP ADP phosphatransferase | ⇌ | several | - | MIT1002_02793 or MIT1002_03971 | -
ATP GDP phosphotransferase | ATP + GDP ⇌ ADP + GTP | cytosol_0 | 2.7.4.6 | MIT1002_02793 | -
Adenosine 5'-monophosphate phosphohydrolase | H2O + AMP → Phosphate + Adenosine | cytosol_0 | 3.1.3.5 | MIT1002_00871 or MIT1002_00713 or MIT1002_00704 or MIT1002_01726 or MIT1002_03991 or MIT1002_00703 or MIT1002_00705 | -
ATP:adenosine 5'-phosphotransferase | ATP + Adenosine → ADP + AMP + H+ | cytosol_0 | 2.7.1.20, 2.7.1.74 | MIT1002_03012 | -
Adenosine aminohydrolase | H2O + H+ + Adenosine → NH3 + Inosine | cytosol_0 | 3.5.4.4 | MIT1002_01580 or MIT1002_01683 or MIT1002_02946 or MIT1002_01589 | -
P1 P4 bis5 adenosyl tetraphosphate nucleotidebisphosphohydrolase | H2O + AppppA → 2 ADP | cytosol_0 | 3.6.1.41 | MIT1002_00779 | -
ADPribose ribophosphohydrolase | H2O + ADPribose → AMP + 2 H+ + ribose-5-phosphate | cytosol_0 | 3.6.1.-, 3.6.1.13, 3.6.1.21 | MIT1002_03992 or MIT1002_01470 or MIT1002_00671 | -
2 Deoxyadenosine 5 diphosphate oxidized thioredoxin 2 oxidoreductase | ADP + trdrd → H2O + dADP + trdox | cytosol_0 | 1.17.4.1 | MIT1002_02195 or MIT1002_02196 | -
ATP dAMP phosphotransferase | ATP + H+ + dAMP ⇌ ADP + dADP | cytosol_0 | 2.7.4.11, 2.7.4.3 | MIT1002_02647 | -
dATP pyruvate 2 O phosphotransferase | Pyruvate + dATP ⇌ Phosphoenolpyruvate + H+ + dADP | cytosol_0 | 2.7.1.40 | MIT1002_02409 | -
dGTP pyruvate 2 O phosphotransferase | Pyruvate + dGTP ⇌ Phosphoenolpyruvate + H+ + dGDP | cytosol_0 | 2.7.1.40 | MIT1002_02409 | -
ATP:(d)GMP phosphotransferase | ATP + H+ + dGMP ⇌ ADP + dGDP | cytosol_0 | 2.7.4.12, 2.7.4.8 | MIT1002_00106 | -
ATP dGDP phosphotransferase | ATP + dGDP ⇌ ADP + dGTP | cytosol_0 | 2.7.4.6 | MIT1002_02793 | -
dGTP triphosphohydrolase | H2O + dGTP ⇌ Deoxyguanosine + Triphosphate | cytosol_0 | 3.1.5.1 | MIT1002_02308 | -
2 Deoxyguanosine 5 triphosphate diphosphohydrolase | H2O + dGTP → PPi + 2 H+ + dGMP | cytosol_0 | 3.6.1.-, 3.6.1.19 | MIT1002_00940 | -
2'-Deoxyguanosine 5'-monophosphate phosphohydrolase | H2O + dGMP → Phosphate + Deoxyguanosine | cytosol_0 | 3.1.3.5 | MIT1002_00705 or MIT1002_03991 or MIT1002_02307 or MIT1002_01726 or MIT1002_00713 or MIT1002_00704 or MIT1002_00871 or MIT1002_00703 | -
ATP dADP phosphotransferase | ATP + dADP ⇌ ADP + dATP | cytosol_0 | 2.7.4.6 | MIT1002_02793 | -
GTP pyruvate 2 O phosphotransferase | Pyruvate + GTP → GDP + Phosphoenolpyruvate + H+ | cytosol_0 | 2.7.1.40 | MIT1002_02409 | -
GTP diphosphate lyase cyclizing 3 5 cyclic GMP forming | GTP → PPi + H+ + cGMP | cytosol_0 | 4.6.1.1, 4.6.1.2 | MIT1002_02924 or MIT1002_01825 or MIT1002_00421 | -
ATP GTP 3 diphosphotransferase | ATP + GTP → AMP + 2 H+ + Guanosine 5'-triphosphate,3'-diphosphate | cytosol_0 | 2.7.6.5 | MIT1002_00794 or MIT1002_00108 | -
Guanosine 3'-diphosphate 5'-triphosphate 5'-phosphohydrolase | H2O + Guanosine 5'-triphosphate,3'-diphosphate → Phosphate + H+ + Guanosine 3',5'-bis(diphosphate) | cytosol_0 | 3.6.1.11, 3.6.1.40 | MIT1002_00514 or MIT1002_00871 | -
guanosine 3 5 bisdiphosphate 3 diphosphohydrolase | H2O + Guanosine 3',5'-bis(diphosphate) → PPi + GDP | cytosol_0 | 3.1.7.2 | MIT1002_00108 | -
ATP diphosphate lyase cyclizing 3 5 cyclic AMP forming | ATP → PPi + H+ + cAMP | cytosol_0 | 4.6.1.1 | MIT1002_00421 or MIT1002_01825 or MIT1002_02924 | -
Adenosine 3',5'-phosphate 5'-nucleotidohydrolase | H2O + cAMP ⇌ AMP + H+ | cytosol_0 | 3.1.4.17, 3.1.4.53 | MIT1002_00673 | -
2'-Deoxyadenosine 5'-monophosphate phosphohydrolase | H2O + dAMP → Phosphate + Deoxyadenosine | cytosol_0 | 3.1.3.5 | MIT1002_00703 or MIT1002_00713 or MIT1002_00704 or MIT1002_00871 or MIT1002_00705 or MIT1002_03991 or MIT1002_02307 or MIT1002_01726 | -
Deoxyadenosine aminohydrolase | H2O + H+ + Deoxyadenosine → NH3 + Deoxyinosine | cytosol_0 | 3.5.4.4 | MIT1002_01580 or MIT1002_01683 or MIT1002_02946 or MIT1002_01589 | -
GTP diphosphohydrolase diphosphate forming | H2O + GTP → PPi + 2 H+ + GMP | cytosol_0 | 3.6.1.19, 3.6.1.8 | MIT1002_00940 or MIT1002_00795 | -
2 Deoxyguanosine 5 diphosphate oxidized thioredoxin 2 oxidoreductase | GDP + trdrd → H2O + dGDP + trdox | cytosol_0 | 1.17.4.1 | MIT1002_02195 or MIT1002_00516 or MIT1002_00529 or MIT1002_01306 or MIT1002_02196 or MIT1002_02212 | -
ATP diphosphohydrolase diphosphate forming | H2O + ATP → PPi + AMP + 2 H+ | cytosol_0 | 3.6.1.8 | MIT1002_00795 | -
5-Hydroxyisourate amidohydrolase | H2O + 5-Hydroxyisourate → H+ + 5-Hydroxy-2-oxo-4-ureido-2,5-dihydro-1H-imidazole-5-carboxylate | cytosol_0 | 3.5.2.17 | MIT1002_01571 or MIT1002_03750 | -
rxn04457 | 5-Hydroxy-2-oxo-4-ureido-2,5-dihydro-1H-imidazole-5-carboxylate → CO2 + (R)-Allantoin | cytosol_0 | - | unknown gene | -
2 oxo 4 hydroxy 4 carboxy 5 ureidoimidazoline decarboxylase | 5-Hydroxy-2-oxo-4-ureido-2,5-dihydro-1H-imidazole-5-carboxylate → CO2 + Allantoin | cytosol_0 | 4.1.1.- | MIT1002_01572 | -
5-hydroxy-2-oxo-4-ureido-2,5-dihydro-1H-imidazole-5-carboxylate carboxy-lyase [(S)-allantoin-forming] | H+ + 5-Hydroxy-2-oxo-4-ureido-2,5-dihydro-1H-imidazole-5-carboxylate → CO2 + (S)-(+)-allantoin | cytosol_0 | 4.1.1.97 | MIT1002_01572 | -
(S)(+)-Allantoin amidohydrolase | H2O + (S)-(+)-allantoin → H+ + Allantoate | cytosol_0 | 3.5.2.5 | MIT1002_01577 | -
Allantoate amidinohydrolase | H2O + Allantoate ⇌ Urea + Ureidoglycolate | cytosol_0 | 3.5.3.4 | MIT1002_00901 | -
Ureidoglycine aminohydrolase | H2O + Ureidoglycine ⇌ NH3 + Ureidoglycolate | cytosol_0 | 3.5.3.-, 3.5.3.26 | MIT1002_03760 | -
allantoate amidinohydrolase (decarboxylating) | H2O + 2 H+ + Allantoate → CO2 + NH3 + Ureidoglycine | cytosol_0 | 3.5.3.9 | MIT1002_01591 | -
ATP dIDP phosphotransferase | ATP + dIDP ⇌ ADP + dITP | cytosol_0 | 2.7.4.6 | MIT1002_02793 | -
2'-Deoxyinosine-5'-triphosphate pyrophosphohydrolase | H2O + dITP → PPi + 2 H+ + dIMP | cytosol_0 | 3.6.1.-, 3.6.1.19 | MIT1002_00940 | -
rxn03323 | H2O + 2 H+ + 5-Ureido-4-imidazole carboxylate → CO2 + NH3 + 5-Amino-4-imidazole carboxylate | cytosol_0 | 3.5.3.- | MIT1002_03760 | -
3 phosphoadenylyl sulfate sulfohydrolase | H2O + 3-phosphoadenylylsulfate ⇌ Adenosine 3-5-bisphosphate + Sulfate + 2 H+ | cytosol_0 | 3.6.1.9, 3.6.2.2 | MIT1002_00223 | -
ATP:sulfate adenylyltransferase | ATP + Sulfate → PPi + APS | cytosol_0 | 2.7.7.4 | MIT1002_01274 or MIT1002_01077 or MIT1002_01271 | -
ATP:adenylylsulfate 3'-phosphotransferase | ATP + APS → ADP + 3-phosphoadenylylsulfate + H+ | cytosol_0 | 2.7.1.25 | MIT1002_01273 | -
Inosine 5'-triphosphate pyrophosphohydrolase | H2O + ITP → PPi + 2 H+ + IMP | cytosol_0 | 3.6.1.-, 3.6.1.19, 3.6.1.8 | MIT1002_00795 or MIT1002_00940 | -
ATP IDP phosphotransferase | ATP + IDP ⇌ ADP + ITP | cytosol_0 | 2.7.4.6 | MIT1002_02793 | -
ITP phosphohydrolase | H2O + ITP → Phosphate + H+ + IDP | cytosol_0 | 3.6.1.-, 3.6.1.15, 3.6.1.5 | MIT1002_03990 | -

Subsystem: Purine metabolism